Drug metabolism - cytochrome P450 in Listeria monocytogenes serotype 1/2a str. 10-0933
Subsystem of 1196169.3 (emmamglass/PATHGENN), a genome-scale metabolic model of Listeria monocytogenes serotype 1/2a str. 10-0933. It holds 4 reactions and 3 genes.
The model file names no subsystems; reactions are grouped by the subsystem or pathway that their identifiers have in BiGG, VMH, KEGG or MetaCyc, so a group may be only a fragment of its pathway.
Gene identifiers with a prefix, such as btw:BF38_4662, appear to be sequence matches in KEGG and can belong to other species.

1. 2-phenyl-1,3-propanediol monocarbamate:NAD+ oxidoreductase, EC 1.1.1.1
   2-Phenyl-1,3-propanediol monocarbamate + NAD <=> 3-Carbamoyl-2-phenylpropionaldehyde + NADH + H+  (cytosol)
   Genes: btw:BF38_4662 or reh:H16_B1699

2. 4-hydroxy-5-phenyltetrahydro-1,3-oxazin-2-one:NAD+ oxidoreductase, EC 1.1.1.1
   4-Hydroxy-5-phenyltetrahydro-1,3-oxazin-2-one + NAD => 5-Phenyl-1,3-oxazinane-2,4-dione + NADH + H+  (cytosol)
   Genes: btw:BF38_4662 or reh:H16_B1699

3. alcophosphamide:NAD+ oxidoreductase, EC 1.1.1.1
   Aldophosphamide + NADH + H+ <=> Alcophosphamide + NAD  (cytosol)
   Genes: btw:BF38_4662 or reh:H16_B1699

4. 4-Glutathionyl Cyclophosphamide Hydrolase, EC 2.5.1.18
   GSH + Aldophosphamide <=> 4-Glutathionyl cyclophosphamide + H2O  (cytosol)
   Genes: sar:SAR0971